iECs_1301 (pascalaldo/bigg_models_data): Methylglyoxal Metabolism
Organism: an organism or community that the file does not name
9 reactions and 8 genes.

reaction | equation | compartment | EC | gene rule | PMID
Aminoacetone:oxygen oxidoreductase(deaminating)(flavin-containing) | Aminoacetone + O2 + H2O => Methylglyoxal + Ammonium + Hydrogen peroxide | cytosol | 1.4.3.21, 1.4.3.4, 1.4.3.6 | - | -
aldose reductase (methylglyoxal) | H+ + Methylglyoxal + NADPH => NADP+ + Acetol | cytosol | 1.1.1, 1.1.1.- | ECs3896 or ECs0203 or ECs2490 or ECs3885 | -
glyoxalase III | Methylglyoxal + H2O => D-Lactate + H+ | cytosol | 4.2.1.130 | - | -
D-Lactaldehyde:NAD+ 1-oxidoreductase | NADH + H+ + Methylglyoxal => D-Lactaldehyde + NAD+ | cytosol | 1.1.1.78, 1.1.1.79 | ECs4874 | -
lacaldehyde reductase (R-propane-1,2-diol forming) | D-Lactaldehyde + NADH + H+ <=> (R)-Propane-1,2-diol + NAD+ | cytosol | 1.1.1.77 | - | -
L-Lactaldehyde:NADP+ 1-oxidoreductase | H+ + Methylglyoxal + NADPH => NADP+ + L-Lactaldehyde | cytosol | 1.1.1.283, 1.2.1.49 | - | -
lactoylglutathione lyase | Methylglyoxal + Reduced glutathione => (R)-S-Lactoylglutathione | cytosol | 4.4.1.5 | ECs2360 | -
hydroxyacylglutathione hydrolase | (R)-S-Lactoylglutathione + H2O => Reduced glutathione + D-Lactate + H+ | cytosol | 3.1.2.6 | ECs0208 | -
methylglyoxal synthase | Dihydroxyacetone phosphate => Methylglyoxal + Phosphate | cytosol | 4.2.3.3 | ECs1047 | -

Genes: ECs3896, ECs0203, ECs2490, ECs3885, ECs0208, ECs4874, ECs2360, ECs1047